One subsystem of Model Exported from COBRA Toolbox (emilpaulitz/PCM), a genome-scale metabolic model of an organism or community that the file does not name: 8 reactions and 3 genes.

1. 1-(5-phospho-D-ribosyl)-ATP:diphosphate phospho-alpha-D-ribosyl-transferase, EC 2.4.2.17
   Diphosphate, Pyrophosphate + 1-(5-Phospho-D-ribosyl)-ATP <=> Adenosine 5-triphosphate + 6 H+, proton + 5-Phosphoribosyl 1-pyrophosphate  (chloroplast)

2. 5-Amino-2-oxopentanoate:2-oxoglutarate aminotransferase, EC 2.6.1.9
   alpha-Ketoglutarate, 2-Oxoglutarate + H+, proton + L-Histidinol phosphate <=> Glutamate + 3-(Imidazol-4-yl)-2-oxopropyl phosphate  (chloroplast)
   Genes: AXG93_1154s1790

3. L-histidinol-phosphate phosphohydrolase, EC 3.1.3.15
   H2O, water + L-Histidinol phosphate => Orthophosphate + 2 H+, proton + L-histidinol  (chloroplast)

4. D-erythro-1-(Imidazol-4-yl)glycerol 3-phosphate hydro-lyase, EC 4.2.1.19
   D-erythro-1-(Imidazol-4-yl)glycerol 3-phosphate => H2O, water + 3-(Imidazol-4-yl)-2-oxopropyl phosphate  (chloroplast)
   Genes: lcl_LVLJ01001153.1_prot_OAE31170.1_10675

5. Phosphoribosyl-ATP pyrophosphohydrolase, EC 3.6.1.31
   H2O, water + 1-(5-Phospho-D-ribosyl)-ATP => Diphosphate, Pyrophosphate + 3 H+, proton + Phosphoribosyl-AMP  (chloroplast)
   Genes: AXG93_2912s1360

6. 1-(5-phospho-D-ribosyl)-AMP 1,6-hydrolase, EC 3.5.4.19
   H2O, water + Phosphoribosyl-AMP => 5-(5-Phospho-D-ribosylaminoformimino)-1-(5-phosphoribosyl)-imidazole-4-carboxamide  (chloroplast)
   Genes: AXG93_2912s1360

7. N-(5'-phospho-D-ribosylformimino)-5-amino-1- (5''-phospho-D-ribosyl)-4-imidazolecarboxamide ketol-isomerase;, EC 5.3.1.16
   5-(5-Phospho-D-ribosylaminoformimino)-1-(5-phosphoribosyl)-imidazole-4-carboxamide => N-(5'-Phospho-D-1'-ribulosylformimino)-5-amino-1-(5''-phospho-D-ribosyl)-4-imidazolecarboxamide  (chloroplast)

8. 5-[(5-phospho-1-deoxy-D-ribulos-1-ylamino)methylideneamino]-1-(5-phospho-beta-D-ribosyl)imidazole-4-carboxamide D-erythro-1-(imidazol-4-yl)glycerol 3-phosphate-lyase (L-glutamine-hydrolysing; 5-amino-1-(5-phospho-beta-D-ribosyl)imidazole-4-carboxamide-forming), EC 4.3.2.10
   Glutamine + N-(5'-Phospho-D-1'-ribulosylformimino)-5-amino-1-(5''-phospho-D-ribosyl)-4-imidazolecarboxamide => Glutamate + 3 H+, proton + D-erythro-1-(Imidazol-4-yl)glycerol 3-phosphate + 5-amino-1-(5-phospho-D-ribosyl)imidazole-4-carboxamide  (chloroplast)

Subsystem: MetaCyc:L-histidine biosynthesis